Microbial metabolism in diverse environments - Sulfitobacter faviae (part 2 of 2)
KEGG pathway sfav01120
Organism: Sulfitobacter faviae (Prokaryotes > Bacteria > Alphaproteobacteria > Sulfitobacter)
The steps and any description are KEGG's general ones. This genome's genes are matched to them by orthology.

## Further reactions
3'-Phosphoadenylyl sulfate <=> Sulfite. Thioredoxin + 3'-Phosphoadenylyl sulfate <=> Thioredoxin disulfide + Sulfite + Adenosine 3',5'-bisphosphate (R02021, EC 1.8.4.8). Catalysed by phosphoadenosine phosphosulfate reductase: PL335_05890.
Sulfite <=> Hydrogen sulfide. Hydrogen sulfide + 3 NADP+ + 3 H2O <=> Sulfite + 3 NADPH + 3 H+ (R00858, EC 1.8.1.2). Catalysed by sulfite reductase (NADPH) hemoprotein beta-component: PL335_05895.
2-Oxo-2,3-dihydrofuran-5-acetate <=> 3-Oxoadipate. 2-Oxo-2,3-dihydrofuran-5-acetate + H2O <=> 3-Oxoadipate (R02991, EC 3.1.1.24). Catalysed by 3-oxoadipate enol-lactonase: pcaD (PL335_11190).
Thiosulfate <=> Sulfate. Thiosulfate + 5 H2O + 8 Ferricytochrome c <=> 2 Sulfate + 8 Ferrocytochrome c + 10 H+ (R10151). Catalysed by L-cysteine S-thiosulfotransferase: soxA (PL335_09380); L-cysteine S-thiosulfotransferase: soxX (PL335_09395); S-sulfosulfanyl-L-cysteine sulfohydrolase: soxB (PL335_09375); sulfane dehydrogenase subunit SoxC: soxC (PL335_09370); sulfur-oxidizing protein SoxY: soxY (PL335_09390); sulfur-oxidizing protein SoxZ: soxZ (PL335_09385); S-disulfanyl-L-cysteine oxidoreductase SoxD: PL335_09365.
(Z)-But-2-ene-1,2,3-tricarboxylate <=> (2S,3R)-3-Hydroxybutane-1,2,3-tricarboxylate. (2S,3R)-3-Hydroxybutane-1,2,3-tricarboxylate <=> (Z)-But-2-ene-1,2,3-tricarboxylate + H2O (R04425, EC 4.2.1.99). Catalysed by aconitate hydratase A / 2-methylisocitrate dehydratase: acnA.
Acetaldehyde <=> Acetate. Acetaldehyde + NAD+ + H2O <=> Acetate + NADH + H+ (R00710, EC 1.2.1.3). Catalysed by aldehyde dehydrogenase (NAD+): PL335_02045, PL335_06570, PL335_16315.
Glycolate <=> Glyoxylate. Glycolate + NADP+ <=> Glyoxylate + NADPH + H+ (R00465, EC 1.1.1.79). Catalysed by glyoxylate/hydroxypyruvate reductase: PL335_13770.
Glycolate <=> Glyoxylate. Glycolate + Oxygen <=> Glyoxylate + Hydrogen peroxide (R00475, EC 1.1.3.15). Catalysed by glycolate dehydrogenase FAD-linked subunit: PL335_01400; glycolate dehydrogenase FAD-binding subunit: PL335_01405; glycolate dehydrogenase iron-sulfur subunit: glcF (PL335_01415).
Glycolate <=> Glyoxylate. Glycolate + Acceptor <=> Glyoxylate + Reduced acceptor (R00476, EC 1.1.99.14). Catalysed by glycolate dehydrogenase FAD-linked subunit: PL335_01400; glycolate dehydrogenase FAD-binding subunit: PL335_01405; glycolate dehydrogenase iron-sulfur subunit: glcF.
Glycolate <=> Glyoxylate. Glycolate + NAD+ <=> Glyoxylate + NADH + H+ (R00717, EC 1.1.1.26). Catalysed by glyoxylate reductase: PL335_13015.
Fumarate + Acetoacetate <=> 4-Fumarylacetoacetate. Acetoacetate + Fumarate <=> 4-Fumarylacetoacetate + H2O (R01364, EC 3.7.1.2). Catalysed by fumarylacetoacetase: fahA (PL335_14305).
(S)-Malate <=> Glyoxylate. (S)-Malate + CoA <=> Acetyl-CoA + H2O + Glyoxylate (R00472, EC 2.3.3.9). Catalysed by malate synthase: PL335_05460.
Pyruvate <=> Phosphoenolpyruvate. ATP + Pyruvate <=> ADP + Phosphoenolpyruvate (R00200, EC 2.7.1.40). Catalysed by pyruvate kinase: pyk (PL335_14605).
Pyruvate <=> Acetyl-CoA. Pyruvate + CoA + NAD+ <=> Acetyl-CoA + CO2 + NADH + H+ (R00209, EC 1.2.1.104). Catalysed by pyruvate dehydrogenase E1 component subunit alpha: pdhA (PL335_09090); pyruvate dehydrogenase E1 component subunit beta: PL335_09095; pyruvate dehydrogenase E1 component: PL335_15625; dihydrolipoyl dehydrogenase: lpdA (PL335_09025), lpdA (PL335_11910); pyruvate dehydrogenase E2 component (dihydrolipoyllysine-residue acetyltransferase): PL335_09100.
Pyruvate + Succinate semialdehyde <=> 2,4-Dihydroxyhept-2-enedioate. Succinate semialdehyde + Pyruvate <=> 2,4-Dihydroxyhept-2-enedioate (R01647, EC 4.1.2.52). Catalysed by 4-hydroxy-2-oxoheptanedioate aldolase: PL335_03665, PL335_15780.
Succinate semialdehyde <=> Succinate. Succinate semialdehyde + NAD+ + H2O <=> Succinate + NADH + H+ (R00713, EC 1.2.1.16). Catalysed by succinate-semialdehyde dehydrogenase / glutarate-semialdehyde dehydrogenase: PL335_01445, PL335_11150.
Succinate semialdehyde <=> Succinate. Succinate semialdehyde + NADP+ + H2O <=> Succinate + NADPH + H+ (R00714, EC 1.2.1.16, 1.2.1.79). Catalysed by succinate-semialdehyde dehydrogenase / glutarate-semialdehyde dehydrogenase: PL335_01445, PL335_11150.
(S)-3-Hydroxybutanoyl-CoA <=> Acetoacetyl-CoA. (S)-3-Hydroxybutanoyl-CoA + NADP+ <=> Acetoacetyl-CoA + NADPH + H+ (R01976, EC 1.1.1.157). Catalysed by 3-hydroxybutyryl-CoA dehydrogenase: PL335_14115, PL335_15830.
Oxaloacetate + Glycine <=> Glyoxylate + L-Aspartate. Glycine + Oxaloacetate <=> Glyoxylate + L-Aspartate (R00373, EC 2.6.1.35). Catalysed by glycine---oxaloacetate transaminase: PL335_16910.
L-Glutamate <=> L-Glutamine. 2 L-Glutamate + NADP+ <=> L-Glutamine + 2-Oxoglutarate + NADPH + H+ (R00114, EC 1.4.1.13). Catalysed by glutamate synthase (NADPH) large chain: gltB; glutamate synthase (NADPH) small chain: PL335_01050.
L-Glutamate <=> 2-Oxoglutarate. L-Glutamate + NAD+ + H2O <=> 2-Oxoglutarate + Ammonia + NADH + H+ (R00243, EC 1.4.1.3). Catalysed by glutamate dehydrogenase (NAD(P)+): PL335_10480.
2-Oxoglutarate <=> Succinyl-CoA. 2-Oxoglutarate + CoA + NAD+ <=> Succinyl-CoA + CO2 + NADH + H+ (R08549, EC 1.2.1.105). Catalysed by 2-oxoglutarate dehydrogenase E1 component: PL335_11885; dihydrolipoyl dehydrogenase: lpdA; 2-oxoglutarate dehydrogenase E2 component (dihydrolipoamide succinyltransferase): odhB (PL335_11890).
4-Aminobutanoate <=> Succinate semialdehyde. 4-Aminobutanoate + 2-Oxoglutarate <=> Succinate semialdehyde + L-Glutamate (R01648, EC 2.6.1.19). Catalysed by 4-aminobutyrate aminotransferase / (S)-3-amino-2-methylpropionate transaminase / 5-aminovalerate transaminase: gabT.
L-Glutamate <=> L-Glutamyl-tRNA(Glu). tRNA(Glu) + L-Glutamate + ATP <=> L-Glutamyl-tRNA(Glu) + Diphosphate + AMP (R05578, EC 6.1.1.17). Catalysed by glutamyl-tRNA synthetase: gltX (PL335_08715), gltX (PL335_13710).
(S)-4-Amino-5-oxopentanoate <=> 5-Aminolevulinate. 5-Aminolevulinate <=> (S)-4-Amino-5-oxopentanoate (R02272, EC 5.4.3.8). Catalysed by glutamate-1-semialdehyde 2,1-aminomutase: PL335_11505.
5-Aminolevulinate <=> Porphobilinogen. 2 5-Aminolevulinate <=> Porphobilinogen + 2 H2O (R00036, EC 4.2.1.24). Catalysed by porphobilinogen synthase: hemB (PL335_07080).
Porphobilinogen <=> Hydroxymethylbilane. 4 Porphobilinogen + H2O <=> Hydroxymethylbilane + 4 Ammonia (R00084, EC 2.5.1.61). Catalysed by hydroxymethylbilane synthase: hemC (PL335_00630).
Hydroxymethylbilane <=> Uroporphyrinogen III. Hydroxymethylbilane <=> Uroporphyrinogen III + H2O (R03165, EC 4.2.1.75). Catalysed by uroporphyrinogen-III synthase: PL335_00535.
Uroporphyrinogen III <=> Precorrin 2. 2 S-Adenosyl-L-methionine + Uroporphyrinogen III <=> 2 S-Adenosyl-L-homocysteine + Precorrin 2 (R03194, EC 2.1.1.107). Catalysed by uroporphyrin-III C-methyltransferase / precorrin-2 dehydrogenase / sirohydrochlorin ferrochelatase: cysG (PL335_05905); uroporphyrin-III C-methyltransferase: cobA (PL335_15165).
Precorrin 2 <=> Sirohydrochlorin. Precorrin 2 + NAD+ <=> Sirohydrochlorin + NADH + H+ (R03947, EC 1.3.1.76). Catalysed by uroporphyrin-III C-methyltransferase / precorrin-2 dehydrogenase / sirohydrochlorin ferrochelatase: cysG.
3-Phospho-D-glycerate <=> 3-Phosphonooxypyruvate. 3-Phospho-D-glycerate + NAD+ <=> 3-Phosphonooxypyruvate + NADH + H+ (R01513, EC 1.1.1.95). Catalysed by D-3-phosphoglycerate dehydrogenase / 2-oxoglutarate reductase: serA (PL335_15555).
D-Ribose 5-phosphate <=> 5-Phospho-alpha-D-ribose 1-diphosphate. ATP + D-Ribose 5-phosphate <=> AMP + 5-Phospho-alpha-D-ribose 1-diphosphate (R01049, EC 2.7.6.1). Catalysed by ribose-phosphate pyrophosphokinase: PL335_03220.
D-Lysine <=> 6-Amino-2-oxohexanoate. D-Lysine + 2-Oxo acid <=> 6-Amino-2-oxohexanoate + D-Amino acid (R02851, EC 2.6.1.21). Catalysed by D-alanine transaminase: PL335_14625.
L-Serine <=> O-Acetyl-L-serine. L-Serine + Acetyl-CoA <=> O-Acetyl-L-serine + CoA (R00586, EC 2.3.1.30). Catalysed by serine O-acetyltransferase: cysE (PL335_09105).
Hydrogen sulfide + O-Acetyl-L-serine <=> Acetate + L-Cysteine. O-Acetyl-L-serine + Hydrogen sulfide <=> L-Cysteine + Acetate (R00897, EC 2.5.1.47). Catalysed by cysteine synthase: PL335_07990.
L-Serine <=> 5,10-Methylenetetrahydromethanopterin. L-Serine + 5,6,7,8-Tetrahydromethanopterin <=> 5,10-Methylenetetrahydromethanopterin + Glycine + H2O (R09099, EC 2.1.2.1). Catalysed by glycine hydroxymethyltransferase: PL335_03460.
2-Phospho-D-glycerate <=> 3-Phospho-D-glycerate (R01518, EC 5.4.2.12). Catalysed by 2,3-bisphosphoglycerate-independent phosphoglycerate mutase: gpmI (PL335_15045).
alpha-D-Glucose 6-phosphate <=> beta-D-Fructose 6-phosphate (R02740, EC 5.3.1.9). Catalysed by glucose-6-phosphate isomerase: pgi.
Homogentisate <=> 4-Maleylacetoacetate. Homogentisate + Oxygen <=> 4-Maleylacetoacetate (R02519, EC 1.13.11.5). Catalysed by homogentisate 1,2-dioxygenase: hmgA (PL335_14300).
3-Fumarylpyruvate <=> Fumarate + Pyruvate. 3-Fumarylpyruvate + H2O <=> Fumarate + Pyruvate (R01085, EC 3.7.1.20). Catalysed by fumarylpyruvate hydrolase: PL335_00650.
Formate <=> CO2. Formate + NAD+ <=> H+ + CO2 + NADH (R00519, EC 1.17.1.9). Catalysed by formate dehydrogenase major subunit: fdhF (PL335_02130), PL335_16470; formate dehydrogenase iron-sulfur subunit: fdh3B (PL335_16475); formate dehydrogenase subunit gamma: PL335_16480; formate dehydrogenase beta subunit: PL335_05060.
S-(Hydroxymethyl)glutathione <=> S-Formylglutathione. S-(Hydroxymethyl)glutathione + NAD+ <=> S-Formylglutathione + NADH + H+ (R06983, EC 1.1.1.284). Catalysed by S-(hydroxymethyl)glutathione dehydrogenase / alcohol dehydrogenase: PL335_10670, PL335_11200.
S-Formylglutathione <=> Formate. S-Formylglutathione + H2O <=> Formate + Glutathione (R00527, EC 3.1.2.12). Catalysed by S-formylglutathione hydrolase: fghA (PL335_01645).
N-Methyl-L-glutamate <=> Formaldehyde. N-Methyl-L-glutamate + Acceptor + H2O <=> L-Glutamate + Formaldehyde + Reduced acceptor (R00609, EC 1.5.99.5). Catalysed by methylglutamate dehydrogenase subunit A: PL335_10475; methylglutamate dehydrogenase subunit B: PL335_10470; methylglutamate dehydrogenase subunit C: PL335_10465; methylglutamate dehydrogenase subunit D: PL335_10460.
D-Gluconic acid <=> 2-Keto-D-gluconic acid. D-Gluconic acid + FAD <=> 2-Keto-D-gluconic acid + FADH2 (R01741, EC 1.1.99.3). Catalysed by gluconate 2-dehydrogenase alpha chain: PL335_12550.
L-Aspartate 4-semialdehyde <=> (2S,4S)-4-Hydroxy-2,3,4,5-tetrahydrodipicolinate. L-Aspartate 4-semialdehyde + Pyruvate <=> (2S,4S)-4-Hydroxy-2,3,4,5-tetrahydrodipicolinate + H2O (R10147, EC 4.3.3.7). Catalysed by 4-hydroxy-tetrahydrodipicolinate synthase: dapA (PL335_14915), PL335_15790.
5-Hydroxyectoine <=> (2S,3S)-2-Acetamido-3-hydroxy-4-aminobutyrate. 5-Hydroxyectoine + H2O <=> (2S,3S)-2-Acetamido-3-hydroxy-4-aminobutyrate (R13638, EC 3.5.4.44). Catalysed by ectoine hydrolase: doeA.
(2S,3S)-2-Acetamido-3-hydroxy-4-aminobutyrate <=> 4-Amino-L-allothreonine. (2S,3S)-2-Acetamido-3-hydroxy-4-aminobutyrate + H2O <=> 4-Amino-L-allothreonine + Acetate (R13639, EC 3.5.1.125). Catalysed by N2-acetyl-L-2,4-diaminobutanoate deacetylase: doeB.
Pimeloyl-CoA <=> 6-Carboxyhex-2-enoyl-CoA. Pimeloyl-CoA + NAD+ <=> 6-Carboxyhex-2-enoyl-CoA + NADH + H+ (R05311, EC 1.3.1.62). Catalysed by pimeloyl-CoA dehydrogenase large subunit: PL335_13115; pimeloyl-CoA dehydrogenase small subunit: PL335_13110.
3-Hydroxypimeloyl-CoA <=> 3-Oxopimeloyl-CoA. 3-Hydroxypimeloyl-CoA + NAD+ <=> 3-Oxopimeloyl-CoA + NADH + H+ (R05305, EC 1.1.1.35). Catalysed by 3-hydroxyacyl-CoA dehydrogenase / enoyl-CoA hydratase / 3-hydroxybutyryl-CoA epimerase: PL335_03545; 3-hydroxyacyl-CoA dehydrogenase: PL335_13125.
3-Oxopimeloyl-CoA <=> Glutaryl-CoA. 3-Oxopimeloyl-CoA + CoA <=> Glutaryl-CoA + Acetyl-CoA (R05586, EC 2.3.1.16). Catalysed by acetyl-CoA acyltransferase: PL335_13120.
Xanthine <=> Urate. Xanthine + NAD+ + H2O <=> Urate + NADH + H+ (R02103, EC 1.17.1.4). Catalysed by xanthine dehydrogenase YagR molybdenum-binding subunit: PL335_15875; xanthine dehydrogenase YagS FAD-binding subunit: PL335_15870; xanthine dehydrogenase small subunit: xdhA (PL335_12950); xanthine dehydrogenase large subunit: xdhB (PL335_12955); xanthine dehydrogenase YagT iron-sulfur-binding subunit: PL335_15865.
5-Hydroxyisourate <=> 5-Hydroxy-2-oxo-4-ureido-2,5-dihydro-1H-imidazole-5-carboxylate. 5-Hydroxyisourate + H2O <=> 5-Hydroxy-2-oxo-4-ureido-2,5-dihydro-1H-imidazole-5-carboxylate (R06601, EC 3.5.2.17). Catalysed by 5-hydroxyisourate hydrolase: uraH (PL335_07590), uraH (PL335_16955).
(S)-Allantoin <=> Allantoate. (S)-Allantoin + H2O <=> Allantoate (R02425, EC 3.5.2.5). Catalysed by allantoinase: puuE (PL335_07585), puuE (PL335_16950).
Urea <=> HCO3- + Ammonia. Urea + 2 H2O <=> HCO3- + 2 Ammonia (R13420, EC 3.5.1.5). Catalysed by urease subunit alpha: ureC (PL335_15685); urease subunit beta: PL335_15690; urease subunit gamma: PL335_15700.
Ammonia <=> L-Glutamine. ATP + L-Glutamate + Ammonia <=> ADP + Orthophosphate + L-Glutamine (R00253, EC 6.3.1.2). Catalysed by glutamine synthetase: PL335_00595, PL335_04675, PL335_04685, glnA (PL335_09805), PL335_12320.
(S)-Ureidoglycine <=> (S)-Ureidoglycolate. (S)-Ureidoglycine + H2O <=> (S)-Ureidoglycolate + Ammonia (R05554, EC 3.5.3.26). Catalysed by (S)-ureidoglycine aminohydrolase: PL335_07570, PL335_16900.
(S)-Allantoin <=> (R)(-)-Allantoin (R03925, EC 5.1.99.3). Catalysed by allantoin racemase: PL335_13470.
Acrylic acid <=> Acrylamide. Acrylic acid + Ammonia <=> Acrylamide + H2O (R05551, EC 3.5.1.4). Catalysed by amidase: PL335_06055, PL335_13455.
Acrylamide <=> Acrylonitrile. Acrylamide <=> Acrylonitrile + H2O (R05379, EC 4.2.1.84). Catalysed by nitrile hydratase subunit alpha: nthA (PL335_04740); nitrile hydratase subunit beta: nthB (PL335_04745).
3'-Phosphoadenylyl sulfate <=> Adenylyl sulfate. 3'-Phosphoadenylyl sulfate + H2O <=> Adenylyl sulfate + Orthophosphate (R00508, EC 3.1.3.7). Catalysed by 3'(2'), 5'-bisphosphate nucleotidase: cysQ (PL335_00075).
Sulfite <=> Sulfate. Sulfite + Quinone + H2O <=> Sulfate + Hydroquinone (R11487, EC 1.8.5.6). Catalysed by sulfite dehydrogenase (quinone) subunit SoeA: PL335_14900; sulfite dehydrogenase (quinone) subunit SoeB: PL335_14905; sulfite dehydrogenase (quinone) subunit SoeC: PL335_14910.
O-Succinyl-L-homoserine + Hydrogen sulfide <=> L-Homocysteine + Succinate (R01288, EC 2.5.1.48, 2.5.1.-). Catalysed by cystathionine gamma-synthase: PL335_09855; O-succinylhomoserine sulfhydrylase: metZ (PL335_05085).
Anthranilate <=> Anthraniloyl-CoA. ATP + Anthranilate + CoA <=> AMP + Diphosphate + Anthraniloyl-CoA (R00982, EC 6.2.1.32). Catalysed by 2-aminobenzoate-CoA ligase: PL335_09490.
Anthraniloyl-CoA <=> 2-Amino-5-oxocyclohex-1-enecarbonyl-CoA. Anthraniloyl-CoA + Oxygen + 2 NADH + 2 H+ <=> 2-Amino-5-oxocyclohex-1-enecarbonyl-CoA + H2O + 2 NAD+ (R03998, EC 1.14.13.40). Catalysed by anthraniloyl-CoA monooxygenase: PL335_09515.
Anthraniloyl-CoA <=> 2-Amino-5-oxocyclohex-1-enecarbonyl-CoA. Anthraniloyl-CoA + Oxygen + 2 NADPH + 2 H+ <=> 2-Amino-5-oxocyclohex-1-enecarbonyl-CoA + H2O + 2 NADP+ (R03999, EC 1.14.13.40). Catalysed by anthraniloyl-CoA monooxygenase: PL335_09515.
Thiosulfate <=> Sulfite. Thiosulfate + Cyanide ion <=> Sulfite + Thiocyanate (R01931, EC 2.8.1.1). Catalysed by thiosulfate/3-mercaptopyruvate sulfurtransferase: sseA (PL335_01485).
D-Glucose 1-phosphate <=> UDP-glucose. UTP + D-Glucose 1-phosphate <=> Diphosphate + UDP-glucose (R00289, EC 2.7.7.9). Catalysed by UTP--glucose-1-phosphate uridylyltransferase: galU (PL335_00060).
UDP-glucose <=> UDP-glucuronate. UDP-glucose + H2O + 2 NAD+ <=> UDP-glucuronate + 2 NADH + 2 H+ (R00286, EC 1.1.1.22). Catalysed by UDPglucose 6-dehydrogenase: PL335_15660.
O-Phospho-L-serine <=> L-Serine. O-Phospho-L-serine + H2O <=> L-Serine + Orthophosphate (R00582, EC 3.1.3.3). Catalysed by phosphoserine phosphatase: serB (PL335_15545).
Ethanol <=> Acetaldehyde. Ethanol + NAD+ <=> Acetaldehyde + NADH + H+ (R00754, EC 1.1.1.1). Catalysed by S-(hydroxymethyl)glutathione dehydrogenase / alcohol dehydrogenase: PL335_10670, PL335_11200.
D-Fructose 1-phosphate <=> Glycerone phosphate. D-Fructose 1-phosphate <=> Glycerone phosphate + D-Glyceraldehyde (R02568, EC 4.1.2.13). Catalysed by fructose-bisphosphate aldolase, class I: PL335_08095.
beta-D-Glucose <=> beta-D-Glucose 6-phosphate. ATP + beta-D-Glucose <=> ADP + beta-D-Glucose 6-phosphate (R01600, EC 2.7.1.2). Catalysed by glucokinase: PL335_11210.
alpha-D-Glucose <=> alpha-D-Glucose 6-phosphate. ATP + alpha-D-Glucose <=> ADP + alpha-D-Glucose 6-phosphate (R01786, EC 2.7.1.2). Catalysed by glucokinase: PL335_11210.
D-Glucose 1-phosphate <=> alpha-D-Glucose 6-phosphate (R00959, EC 5.4.2.2). Catalysed by phosphomannomutase / phosphoglucomutase: PL335_11015.
Pyridoxamine <=> Pyridoxal. Pyridoxamine + H2O + Oxygen <=> Pyridoxal + Ammonia + Hydrogen peroxide (R01710, EC 1.4.3.5). Catalysed by pyridoxamine 5'-phosphate oxidase: pdxH (PL335_08635).
Pyridoxine <=> Pyridoxal. Pyridoxine + Oxygen <=> Pyridoxal + Hydrogen peroxide (R01711, EC 1.4.3.5). Catalysed by pyridoxamine 5'-phosphate oxidase: pdxH.
O-Phospho-L-homoserine <=> L-Threonine. O-Phospho-L-homoserine + H2O <=> L-Threonine + Orthophosphate (R01466, EC 4.2.3.1). Catalysed by threonine synthase: thrC (PL335_03985).
L-Threonine <=> Glycine. L-Threonine <=> Glycine + Acetaldehyde (R00751, EC 4.1.2.48). Catalysed by threonine aldolase: PL335_03235.
L-Homoserine <=> L-Aspartate 4-semialdehyde. L-Homoserine + NAD+ <=> L-Aspartate 4-semialdehyde + NADH + H+ (R01773, EC 1.1.1.3). Catalysed by homoserine dehydrogenase: PL335_04970.
L-Homoserine <=> L-Aspartate 4-semialdehyde. L-Homoserine + NADP+ <=> L-Aspartate 4-semialdehyde + NADPH + H+ (R01775, EC 1.1.1.3). Catalysed by homoserine dehydrogenase: PL335_04970.
L-Homoserine <=> O-Succinyl-L-homoserine. Succinyl-CoA + L-Homoserine <=> CoA + O-Succinyl-L-homoserine (R01777, EC 2.3.1.46). Catalysed by homoserine O-succinyltransferase/O-acetyltransferase: metA (PL335_06890).
N-Succinyl-LL-2,6-diaminoheptanedioate <=> LL-2,6-Diaminoheptanedioate. N-Succinyl-LL-2,6-diaminoheptanedioate + H2O <=> Succinate + LL-2,6-Diaminoheptanedioate (R02734, EC 3.5.1.18). Catalysed by succinyl-diaminopimelate desuccinylase: dapE (PL335_15315).
LL-2,6-Diaminoheptanedioate <=> meso-2,6-Diaminoheptanedioate (R02735, EC 5.1.1.7). Catalysed by diaminopimelate epimerase: dapF (PL335_00990).
meso-2,6-Diaminoheptanedioate <=> L-Lysine. meso-2,6-Diaminoheptanedioate <=> L-Lysine + CO2 (R00451, EC 4.1.1.20). Catalysed by diaminopimelate decarboxylase: lysA (PL335_11945).
2-Carboxy-2,5-dihydro-5-oxofuran-2-acetate <=> 2-Oxo-2,3-dihydrofuran-5-acetate. 2-Carboxy-2,5-dihydro-5-oxofuran-2-acetate <=> 2-Oxo-2,3-dihydrofuran-5-acetate + CO2 (R03470, EC 4.1.1.44). Catalysed by 4-carboxymuconolactone decarboxylase: PL335_05730.
D-Allose 6-phosphate <=> D-Allulose 6-phosphate (R09030, EC 5.3.1.6). Catalysed by ribose 5-phosphate isomerase B: rpiB.
3-Hydroxy-3-(4-methylpent-3-en-1-yl)glutaryl-CoA <=> 7-Methyl-3-oxo-6-octenoyl-CoA. 3-Hydroxy-3-(4-methylpent-3-en-1-yl)glutaryl-CoA <=> 7-Methyl-3-oxo-6-octenoyl-CoA + Acetate (R08090, EC 4.1.3.4). Catalysed by hydroxymethylglutaryl-CoA lyase: PL335_05645.
7-Methyl-3-oxo-6-octenoyl-CoA <=> 5-Methylhex-4-enoyl-CoA + Acetyl-CoA. 7-Methyl-3-oxo-6-octenoyl-CoA + CoA <=> 5-Methylhex-4-enoyl-CoA + Acetyl-CoA (R08091, EC 2.3.1.16). Catalysed by acetyl-CoA acyltransferase: PL335_13120.
(2E)-5-Methylhexa-2,4-dienoyl-CoA <=> 3-Hydroxy-5-methylhex-4-enoyl-CoA. (2E)-5-Methylhexa-2,4-dienoyl-CoA + H2O <=> 3-Hydroxy-5-methylhex-4-enoyl-CoA (R08093, EC 4.2.1.17). Catalysed by 3-hydroxyacyl-CoA dehydrogenase / enoyl-CoA hydratase / 3-hydroxybutyryl-CoA epimerase: PL335_03545.
3-Hydroxy-5-methylhex-4-enoyl-CoA <=> 5-Methyl-3-oxo-4-hexenoyl-CoA. 3-Hydroxy-5-methylhex-4-enoyl-CoA + NAD+ <=> 5-Methyl-3-oxo-4-hexenoyl-CoA + NADH + H+ (R08094, EC 1.1.1.35). Catalysed by 3-hydroxyacyl-CoA dehydrogenase / enoyl-CoA hydratase / 3-hydroxybutyryl-CoA epimerase: PL335_03545.
5-Methyl-3-oxo-4-hexenoyl-CoA <=> 3-Methylcrotonyl-CoA. 5-Methyl-3-oxo-4-hexenoyl-CoA + CoA <=> 3-Methylcrotonyl-CoA + Acetyl-CoA (R08095, EC 2.3.1.16). Catalysed by acetyl-CoA acyltransferase: PL335_13120.
O-Phospho-L-serine <=> 3-Phosphonooxypyruvate. O-Phospho-L-serine + 2-Oxoglutarate <=> 3-Phosphonooxypyruvate + L-Glutamate (R04173, EC 2.6.1.52). Catalysed by phosphoserine aminotransferase: PL335_15550.
2,3,4,5-Tetrahydrodipicolinate <=> (2S,4S)-4-Hydroxy-2,3,4,5-tetrahydrodipicolinate. 2,3,4,5-Tetrahydrodipicolinate + NAD+ + H2O <=> (2S,4S)-4-Hydroxy-2,3,4,5-tetrahydrodipicolinate + NADH + H+ (R04198, EC 1.17.1.8). Catalysed by 4-hydroxy-tetrahydrodipicolinate reductase: dapB (PL335_01990).
2,3,4,5-Tetrahydrodipicolinate <=> (2S,4S)-4-Hydroxy-2,3,4,5-tetrahydrodipicolinate. 2,3,4,5-Tetrahydrodipicolinate + NADP+ + H2O <=> (2S,4S)-4-Hydroxy-2,3,4,5-tetrahydrodipicolinate + NADPH + H+ (R04199, EC 1.17.1.8). Catalysed by 4-hydroxy-tetrahydrodipicolinate reductase: dapB.
2,3,4,5-Tetrahydrodipicolinate <=> N-Succinyl-2-L-amino-6-oxoheptanedioate. Succinyl-CoA + 2,3,4,5-Tetrahydrodipicolinate + H2O <=> CoA + N-Succinyl-2-L-amino-6-oxoheptanedioate (R04365, EC 2.3.1.117). Catalysed by 2,3,4,5-tetrahydropyridine-2,6-dicarboxylate N-succinyltransferase: dapD (PL335_15330).
N-Succinyl-LL-2,6-diaminoheptanedioate <=> N-Succinyl-2-L-amino-6-oxoheptanedioate. N-Succinyl-LL-2,6-diaminoheptanedioate + 2-Oxoglutarate <=> N-Succinyl-2-L-amino-6-oxoheptanedioate + L-Glutamate (R04475, EC 2.6.1.17). Catalysed by acetylornithine/N-succinyldiaminopimelate aminotransferase: PL335_10960.
Chloroacetaldehyde <=> Chloroacetic acid. Chloroacetaldehyde + NAD+ + H2O <=> Chloroacetic acid + NADH + H+ (R05286, EC 1.2.1.3). Catalysed by aldehyde dehydrogenase (NAD+): PL335_02045, PL335_06570, PL335_16315.
Chloroacetic acid <=> Glycolate. Chloroacetic acid + H2O <=> Glycolate + Hydrochloric acid (R05287, EC 3.8.1.2). Catalysed by 2-haloacid dehalogenase: PL335_11175, PL335_12330.
trans-3-Chloro-2-propene-1-ol <=> trans-3-Chloroallyl aldehyde. trans-3-Chloro-2-propene-1-ol + NAD+ <=> trans-3-Chloroallyl aldehyde + NADH + H+ (R05233, EC 1.1.1.1). Catalysed by S-(hydroxymethyl)glutathione dehydrogenase / alcohol dehydrogenase: PL335_10670, PL335_11200.
trans-3-Chloroallyl aldehyde <=> trans-3-Chloroacrylic acid. trans-3-Chloroallyl aldehyde + H2O <=> trans-3-Chloroacrylic acid + 2 H+ (R05237, EC 1.2.1.3). Catalysed by aldehyde dehydrogenase (NAD+): PL335_02045, PL335_06570, PL335_16315.
cis-3-Chloro-2-propene-1-ol <=> cis-3-Chloroallyl aldehyde. cis-3-Chloro-2-propene-1-ol + NAD+ <=> cis-3-Chloroallyl aldehyde + NADH + H+ (R05234, EC 1.1.1.1). Catalysed by S-(hydroxymethyl)glutathione dehydrogenase / alcohol dehydrogenase: PL335_10670, PL335_11200.
cis-3-Chloroallyl aldehyde <=> cis-3-Chloroacrylic acid. cis-3-Chloroallyl aldehyde + H2O <=> cis-3-Chloroacrylic acid + 2 H+ (R05238, EC 1.2.1.3). Catalysed by aldehyde dehydrogenase (NAD+): PL335_02045, PL335_06570, PL335_16315.
Benzoylacetyl-CoA <=> Benzoyl-CoA. Benzoylacetyl-CoA + CoA <=> Benzoyl-CoA + Acetyl-CoA (R05506, EC 2.3.1.16). Catalysed by acetyl-CoA acyltransferase: PL335_13120.
3-(3-Hydroxyphenyl)propanoic acid <=> 3-(2,3-Dihydroxyphenyl)propanoate. 3-(3-Hydroxyphenyl)propanoic acid + Oxygen + NADH + H+ <=> 3-(2,3-Dihydroxyphenyl)propanoate + H2O + NAD+ (R06786, EC 1.14.13.127). Catalysed by 3-(3-hydroxy-phenyl)propionate hydroxylase: PL335_14320.
Phenylpropanoate <=> cis-3-(Carboxy-ethyl)-3,5-cyclo-hexadiene-1,2-diol. Phenylpropanoate + Oxygen + NADH + H+ <=> cis-3-(Carboxy-ethyl)-3,5-cyclo-hexadiene-1,2-diol + NAD+ (R06782, EC 1.14.12.19). Catalysed by 3-phenylpropionate/trans-cinnamate dioxygenase ferredoxin reductase component: PL335_01550.
1-Hydroxymethylnaphthalene <=> 1-Naphthaldehyde. 1-Hydroxymethylnaphthalene + NAD+ <=> 1-Naphthaldehyde + NADH + H+ (R06917, EC 1.1.1.1). Catalysed by S-(hydroxymethyl)glutathione dehydrogenase / alcohol dehydrogenase: PL335_10670, PL335_11200.
(2-Naphthyl)methanol <=> 2-Naphthaldehyde. (2-Naphthyl)methanol + NAD+ <=> 2-Naphthaldehyde + NADH + H+ (R06927, EC 1.1.1.1). Catalysed by S-(hydroxymethyl)glutathione dehydrogenase / alcohol dehydrogenase: PL335_10670, PL335_11200.
Phenylacetonitrile <=> 2-Phenylacetamide. Phenylacetonitrile + H2O <=> 2-Phenylacetamide (R07854, EC 4.2.1.84). Catalysed by nitrile hydratase subunit alpha: nthA; nitrile hydratase subunit beta: nthB.
2-Phenylacetamide <=> Phenylacetic acid. 2-Phenylacetamide + H2O <=> Phenylacetic acid + Ammonia (R02540, EC 3.5.1.4). Catalysed by amidase: PL335_06055, PL335_13455.
Bromoxynil <=> 3,5-Dibromo-4-hydroxybenzamide. Bromoxynil + H2O <=> 3,5-Dibromo-4-hydroxybenzamide (R07780, EC 4.2.1.84). Catalysed by nitrile hydratase subunit alpha: nthA; nitrile hydratase subunit beta: nthB.
Benzonitrile <=> Benzamide. Benzonitrile + H2O <=> Benzamide (R05596, EC 4.2.1.84). Catalysed by nitrile hydratase subunit alpha: nthA; nitrile hydratase subunit beta: nthB.
Benzamide <=> Benzoate. Benzamide + H2O <=> Benzoate + Ammonia (R05590, EC 3.5.1.4). Catalysed by amidase: PL335_06055, PL335_13455.
Trinitrotoluene <=> 4-Hydroxylamino-2,6-dinitrotoluene. Trinitrotoluene + 2 NADPH + 2 H+ <=> 4-Hydroxylamino-2,6-dinitrotoluene + 2 NADP+ + H2O (R08014, EC 1.-.-.-). Catalysed by N-ethylmaleimide reductase: PL335_05960.
Trinitrotoluene <=> 4-Hydroxylamino-2,6-dinitrotoluene. Trinitrotoluene + 2 NADH + 2 H+ <=> 4-Hydroxylamino-2,6-dinitrotoluene + 2 NAD+ + H2O (R08017, EC 1.-.-.-). Catalysed by N-ethylmaleimide reductase: PL335_05960.
Trinitrotoluene <=> 2-Hydroxylamino-4,6-dinitrotoluene. Trinitrotoluene + 2 NADH + 2 H+ <=> 2-Hydroxylamino-4,6-dinitrotoluene + 2 NAD+ + H2O (R08042, EC 1.-.-.-). Catalysed by N-ethylmaleimide reductase: PL335_05960.
D-erythro-3-Hydroxyaspartate <=> Glyoxylate + Glycine. D-erythro-3-Hydroxyaspartate <=> Glycine + Glyoxylate (R09718, EC 4.1.3.41). Catalysed by 3-hydroxy-D-aspartate aldolase: PL335_16920.
D-erythro-3-Hydroxyaspartate <=> Iminoaspartate. D-erythro-3-Hydroxyaspartate <=> Iminoaspartate + H2O (R13464, EC 4.2.1.184). Catalysed by (3S)-3-hydroxy-D-aspartate dehydratase: PL335_16915.
3,24-Dioxocholest-4-en-26-oyl-CoA <=> 3-Oxochol-4-en-24-oyl-CoA. 3,24-Dioxocholest-4-en-26-oyl-CoA + CoA <=> 3-Oxochol-4-en-24-oyl-CoA + Propanoyl-CoA (R13467, EC 2.3.1.16). Catalysed by acetyl-CoA acyltransferase: PL335_13120.
3,22-Dioxochol-4-en-24-oyl-CoA <=> 3-Oxopregnene-20-carboxyl-CoA. 3,22-Dioxochol-4-en-24-oyl-CoA + CoA <=> 3-Oxopregnene-20-carboxyl-CoA + Acetyl-CoA (R13471, EC 2.3.1.16). Catalysed by acetyl-CoA acyltransferase: PL335_13120.
3-[(3aS,4S,5R,7aS)-5-Hydroxy-7a-methyl-1-oxooctahydro-1H-inden-4-yl]-3-oxopropanoyl-CoA <=> (3aS,4S,5R,7aS)-5-Hydroxy-7a-methyl-1-oxooctahydro-1H-indene-4-carboxyl-CoA + Acetyl-CoA. 3-[(3aS,4S,5R,7aS)-5-Hydroxy-7a-methyl-1-oxooctahydro-1H-inden-4-yl]-3-oxopropanoyl-CoA + CoA <=> (3aS,4S,5R,7aS)-5-Hydroxy-7a-methyl-1-oxooctahydro-1H-indene-4-carboxyl-CoA + Acetyl-CoA (R13479, EC 2.3.1.16). Catalysed by acetyl-CoA acyltransferase: PL335_13120.
9-Carboxy-6-methyl-3,7-dioxononanoyl-CoA <=> 7-Carboxy-4-methyl-5-oxoheptanoyl-CoA. 9-Carboxy-6-methyl-3,7-dioxononanoyl-CoA + CoA <=> 7-Carboxy-4-methyl-5-oxoheptanoyl-CoA + Acetyl-CoA (R13483, EC 2.3.1.16). Catalysed by acetyl-CoA acyltransferase: PL335_13120.

## Other genes on the map
PL335_00800: CaiB/BaiF CoA-transferase family protein [K01796; EC 5.1.99.4]
PL335_05030: 2Fe-2S iron-sulfur cluster-binding protein [K04755]
PL335_13155: 3-keto-5-aminohexanoate cleavage protein [K27848; EC 2.3.1.318]
PL335_15835: 3-keto-5-aminohexanoate cleavage protein [K27848; EC 2.3.1.318]
PL335_16925: ornithine cyclodeaminase family protein [K28178; EC 1.4.1.29]

## Modules complete in this genome
Ectoine biosynthesis, aspartate => ectoine (M00033)
Pentose phosphate pathway (Pentose phosphate cycle) (M00004)
Pentose phosphate pathway, oxidative phase, glucose-6P => ribulose-5P (M00006)
Pentose phosphate pathway, non-oxidative phase, fructose-6P => ribose-5P (M00007)
Entner-Doudoroff pathway, glucose-6P => glyceraldehyde-3P + pyruvate (M00008)
Ethylmalonyl pathway (M00373)
Sulfur oxidation, SOX system, thiosulfate => sulfate (M00595)
CAM (Crassulacean acid metabolism), light (M00169)
Ectoine degradation, ectoine => aspartate (M00919)

## Related pathways
Glycolysis / Gluconeogenesis; Citrate cycle (TCA cycle); Pentose phosphate pathway; Fructose and mannose metabolism; Ascorbate and aldarate metabolism; Purine metabolism; Glycine, serine and threonine metabolism; Lysine biosynthesis; Lysine degradation; Tyrosine metabolism; Phenylalanine metabolism; Benzoate degradation; Phosphonate and phosphinate metabolism; Inositol phosphate metabolism; Pyruvate metabolism; Chloroalkane and chloroalkene degradation; Naphthalene degradation; Aminobenzoate degradation; Glyoxylate and dicarboxylate metabolism; Nitrotoluene degradation; Styrene degradation; Methane metabolism; Carbon fixation by Calvin cycle; Other carbon fixation pathways; Vitamin B6 metabolism; Nicotinate and nicotinamide metabolism; Limonene degradation; Pinene, camphor and geraniol degradation; Nitrogen metabolism; Sulfur metabolism; Caprolactam degradation
